SRR9222483.asm1 (Gibbons-Lab/2021_microbiome_course_data): Butanoate metabolism
Organism: an organism or community that the file does not name
17 reactions and 16 genes.
The model file names no subsystems; reactions are grouped by the subsystem or pathway that their identifiers have in BiGG, VMH, KEGG or MetaCyc, so a group may be only a fragment of its pathway.

- Acetaldehyde + Acetyl-CoA + H+ + Nicotinamide adenine dinucleotide - reduced <=> S-acetoin + Coenzyme A + Nicotinamide adenine dinucleotide in the cytosol. AAAN, encoded by k141_158_2 and k141_203_53.
- Butanol + Nicotinamide adenine dinucleotide phosphate => Butanal + H+ + Nicotinamide adenine dinucleotide phosphate - reduced in the cytosol. Alcohol dehydrogenase (butanol) NADP depnedent (EC 1.1.1.-, 1.1.1.1, 1.1.1.188, 1.1.1.2, 1.1.1.21), encoded by k141_64_139.
- Butanal + H+ + Nicotinamide adenine dinucleotide - reduced <=> 1-Butanol + Nicotinamide adenine dinucleotide in the cytosol. Butanol synthase (EC 1.1.1.-), encoded by k141_139_10 or k141_203_46 or k141_64_139 or k141_72_114 or k141_73_85.
- Butanal + H+ + Nicotinamide adenine dinucleotide phosphate - reduced => 1-Butanol + Nicotinamide adenine dinucleotide phosphate in the cytosol. Butanol synthase (NADPH) (EC 1.1.1.-, 1.1.1.1, 1.1.1.188, 1.1.1.2, 1.1.1.21), encoded by k141_64_139.
- (R)-3-Hydroxybutanoate + Nicotinamide adenine dinucleotide <=> Acetoacetate + H+ + Nicotinamide adenine dinucleotide - reduced in the cytosol. 3-HYDROXYBUTYRATE-DEHYDROGENASE-RXN (EC 1.1.1.30), encoded by k141_167_148 or k141_3_5.
- R R 2 3 Butanediol + Nicotinamide adenine dinucleotide <=> R Acetoin + H+ + Nicotinamide adenine dinucleotide - reduced in the cytosol. R R  butanediol dehydrogenase (EC 1.1.1.4), encoded by k141_117_84 or k141_136_32 or k141_24_1.
- R Acetoin + Nicotinamide adenine dinucleotide => Diacetyl + H+ + Nicotinamide adenine dinucleotide - reduced in the cytosol. Acetoin dehydrogenase (EC 1.1.1.303), encoded by k141_136_32 or k141_167_148.
- Diacetyl + Nicotinamide adenine dinucleotide - reduced + H+ => R Acetoin + Nicotinamide adenine dinucleotide in the cytosol. ACTD_1, encoded by k141_20_8.
- R Acetoin + Nicotinamide adenine dinucleotide phosphate => Diacetyl + H+ + Nicotinamide adenine dinucleotide phosphate - reduced in the cytosol. Acetoin dehydrogenase, encoded by k141_136_32.
- Diacetyl + Nicotinamide adenine dinucleotide - reduced + H+ => S-acetoin + Nicotinamide adenine dinucleotide in the cytosol. SAOR, encoded by k141_20_8.
- ATP + Butyrate (n-C4:0) <=> ADP + Butanoyl phosphate in the cytosol. Butyrate kinase (EC 2.7.2.7), no gene assigned.
- Butanoyl-CoA + Phosphate <=> Butanoyl phosphate + Coenzyme A in the cytosol. Phosphate butyryltransferase (EC 2.3.1.19), encoded by k141_161_27.
- CO2 + H2O <=> H+ + Bicarbonate in the cytosol. HCO3 equilibration reaction (EC 4.2.1.1), encoded by k141_72_112 (can also be spontaneous).
- Crotonoyl-CoA + H+ + Nicotinamide adenine dinucleotide phosphate - reduced => Butanoyl-CoA + Nicotinamide adenine dinucleotide phosphate in the cytosol. T2ECR, encoded by k141_64_89.
- Butanoyl-CoA + H+ + Nicotinamide adenine dinucleotide phosphate - reduced => Butanal + Coenzyme A + Nicotinamide adenine dinucleotide phosphate in the cytosol. BNOCA, encoded by k141_64_139.
- Butanoyl-CoA + H+ + Nicotinamide adenine dinucleotide - reduced => Butanal + Coenzyme A + Nicotinamide adenine dinucleotide in the cytosol. Butyryl-coA reductase (NADH) (EC 1.2.1.10, 1.2.1.57, 1.2.1.87), encoded by k141_64_139.
- 4 H+ + Vinylacetyl-CoA <=> Crotonyl-CoA in the cytosol. VACOAI_2, no gene assigned.

Genes: k141_158_2, k141_203_53, k141_136_32, k141_167_148, k141_20_8, k141_64_139, k141_3_5, k141_117_84, k141_24_1, k141_139_10, k141_203_46, k141_72_114, k141_73_85, k141_72_112, k141_161_27, k141_64_89